Pentose phosphate pathway - Staphylococcus aureus 04-02981 (MRSA)
KEGG pathway suy00030
Organism: Staphylococcus aureus 04-02981 (MRSA) (Prokaryotes > Bacteria > Bacilli > Staphylococcus)
The steps and any description are KEGG's general ones. This genome's genes are matched to them by orthology.
Class: Metabolism > Carbohydrate metabolism

The pentose phosphate pathway is a process of glucose turnover that produces NADPH as reducing equivalents and pentoses as essential parts of nucleotides. There are two different phases in the pathway. One is irreversible oxidative phase in which glucose-6P is converted to ribulose-5P by oxidative decarboxylation, and NADPH is generated. The other is reversible non-oxidative phase in which phosphorylated sugars are interconverted to generate xylulose-5P, ribulose-5P, and ribose-5P. Phosphoribosyl pyrophosphate (PRPP) formed from ribose-5P is an activated compound used in the biosynthesis of histidine and purine/pyrimidine nucleotides. This pathway map also shows the Entner-Doudoroff pathway where 6-P-gluconate is dehydrated and then cleaved into pyruvate and glyceraldehyde-3P.

Pentose phosphate pathway (Pentose phosphate cycle) (module M00004, complete in this genome):
1. beta-D-Glucose 6-phosphate => D-Glucono-1,5-lactone 6-phosphate. beta-D-Glucose 6-phosphate + NADP+ <=> D-Glucono-1,5-lactone 6-phosphate + NADPH + H+ (R02736, EC 1.1.1.363, 1.1.1.49). Catalysed by glucose-6-phosphate 1-dehydrogenase: SA2981_1462. Alternatively: beta-D-Glucose 6-phosphate + NAD+ <=> D-Glucono-1,5-lactone 6-phosphate + NADH + H+ (R10907, EC 1.1.1.363). Catalysed by glucose-6-phosphate 1-dehydrogenase: SA2981_1462.
2. D-Glucono-1,5-lactone 6-phosphate => 6-Phospho-D-gluconate. D-Glucono-1,5-lactone 6-phosphate + H2O <=> 6-Phospho-D-gluconate (R02035, EC 3.1.1.31). Catalysed by 6-phosphogluconolactonase: SA2981_1879.
3. 6-Phospho-D-gluconate => D-Ribulose 5-phosphate. 6-Phospho-D-gluconate + NADP+ <=> D-Ribulose 5-phosphate + CO2 + NADPH + H+ (R01528, EC 1.1.1.44). Catalysed by 6-phosphogluconate dehydrogenase: gnd (SA2981_1468). Alternatively: 6-Phospho-D-gluconate + NAD+ <=> D-Ribulose 5-phosphate + CO2 + NADH + H+ (R10221, EC 1.1.1.343). Catalysed by 6-phosphogluconate dehydrogenase: gnd.
4. D-Ribulose 5-phosphate <=> D-Xylulose 5-phosphate (R01529, EC 5.1.3.1). Catalysed by ribulose-phosphate 3-epimerase: cfxE (SA2981_1180).
5. From the product of step 3: D-Ribulose 5-phosphate <=> D-Ribose 5-phosphate. D-Ribose 5-phosphate <=> D-Ribulose 5-phosphate (R01056, EC 5.3.1.6). Catalysed by ribose 5-phosphate isomerase A: rpi (SA2981_2275).
6. D-Ribose 5-phosphate + D-Xylulose 5-phosphate <=> Sedoheptulose 7-phosphate + D-Glyceraldehyde 3-phosphate. Sedoheptulose 7-phosphate + D-Glyceraldehyde 3-phosphate <=> D-Ribose 5-phosphate + D-Xylulose 5-phosphate (R01641, EC 2.2.1.1). Catalysed by transketolase: tkt (SA2981_1297).
7. Sedoheptulose 7-phosphate + D-Glyceraldehyde 3-phosphate <=> D-Erythrose 4-phosphate + D-Fructose 6-phosphate (R08575, EC 2.2.1.2). Catalysed by transaldolase: SA2981_1736.
8. D-Erythrose 4-phosphate + D-Xylulose 5-phosphate <=> D-Fructose 6-phosphate + D-Glyceraldehyde 3-phosphate. D-Fructose 6-phosphate + D-Glyceraldehyde 3-phosphate <=> D-Erythrose 4-phosphate + D-Xylulose 5-phosphate (R01067, EC 2.2.1.1). Catalysed by transketolase: tkt.
9. D-Fructose 6-phosphate <=> alpha-D-Glucose 6-phosphate. alpha-D-Glucose 6-phosphate <=> D-Fructose 6-phosphate (R13199, EC 5.3.1.9). Catalysed by glucose-6-phosphate isomerase: pgi (SA2981_0917).
10. alpha-D-Glucose 6-phosphate <=> beta-D-Glucose 6-phosphate (R02739, EC 5.3.1.9). Catalysed by glucose-6-phosphate isomerase: pgi.

Formaldehyde assimilation, ribulose monophosphate pathway (module M00345, complete in this genome):
1. D-Ribulose 5-phosphate + Formaldehyde <=> D-arabino-Hex-3-ulose 6-phosphate (R05338, EC 4.1.2.43). Catalysed by 3-hexulose-6-phosphate synthase: SA2981_0547.
2. D-arabino-Hex-3-ulose 6-phosphate <=> D-Fructose 6-phosphate (R05339, EC 5.3.1.27). Catalysed by 6-phospho-3-hexuloisomerase: SA2981_0548.
3. D-Fructose 6-phosphate => D-Fructose 1,6-bisphosphate. ATP + D-Fructose 6-phosphate <=> ADP + D-Fructose 1,6-bisphosphate (R00756, EC 2.7.1.11). Catalysed by 6-phosphofructokinase 1: pfk (SA2981_1657).
4. D-Fructose 1,6-bisphosphate <=> D-Glyceraldehyde 3-phosphate. D-Fructose 1,6-bisphosphate <=> Glycerone phosphate + D-Glyceraldehyde 3-phosphate (R01068, EC 4.1.2.13). Catalysed by fructose-bisphosphate aldolase, class I: SA2981_2544; fructose-bisphosphate aldolase, class II: fbaA (SA2981_2065).

Further reactions:
* D-Ribose 5-phosphate <=> 5-Phospho-alpha-D-ribose 1-diphosphate. ATP + D-Ribose 5-phosphate <=> AMP + 5-Phospho-alpha-D-ribose 1-diphosphate (R01049, EC 2.7.6.1). Catalysed by ribose-phosphate pyrophosphokinase: prs (SA2981_0475).
* D-Fructose 1,6-bisphosphate => D-Fructose 6-phosphate. D-Fructose 1,6-bisphosphate + H2O <=> D-Fructose 6-phosphate + Orthophosphate (R00762, EC 3.1.3.11). Catalysed by fructose-1,6-bisphosphatase III: fbp (SA2981_2452).
* alpha-D-Glucose 6-phosphate <=> beta-D-Fructose 6-phosphate (R02740, EC 5.3.1.9). Catalysed by glucose-6-phosphate isomerase: pgi.
* D-Gluconic acid => 6-Phospho-D-gluconate. ATP + D-Gluconic acid <=> ADP + 6-Phospho-D-gluconate (R01737, EC 2.7.1.12). Catalysed by gluconokinase: gntK (SA2981_2442).
* D-Ribose <=> D-Ribose 5-phosphate. ATP + D-Ribose <=> ADP + D-Ribose 5-phosphate (R01051, EC 2.7.1.15). Catalysed by ribokinase: rbsK (SA2981_0268).
* alpha-D-Ribose 1-phosphate <=> D-Ribose 5-phosphate (R01057, EC 5.4.2.2, 5.4.2.7). Catalysed by phosphoglucomutase: SA2981_2427; phosphopentomutase: drm (SA2981_0140).
* 2-Deoxy-D-ribose 1-phosphate <=> 2-Deoxy-D-ribose 5-phosphate (R02749, EC 5.4.2.7). Catalysed by phosphopentomutase: drm.
* 2-Deoxy-D-ribose 5-phosphate <=> D-Glyceraldehyde 3-phosphate. 2-Deoxy-D-ribose 5-phosphate <=> D-Glyceraldehyde 3-phosphate + Acetaldehyde (R01066, EC 4.1.2.4). Catalysed by deoxyribose-phosphate aldolase: dra (SA2981_0139), SA2981_2077.
* Deoxyribose <=> 2-Deoxy-D-ribose 5-phosphate. 2-Deoxy-D-ribose 5-phosphate + ADP <=> Deoxyribose + ATP (R02750, EC 2.7.1.15). Catalysed by ribokinase: rbsK.

Modules complete in this genome:
* Formaldehyde assimilation, ribulose monophosphate pathway (M00345)
* Pentose phosphate pathway (Pentose phosphate cycle) (M00004)
* PRPP biosynthesis, ribose-5P => PRPP (M00005)
* Pentose phosphate pathway, oxidative phase, glucose-6P => ribulose-5P (M00006)
* Pentose phosphate pathway, non-oxidative phase, fructose-6P => ribose-5P (M00007)
* Pentose phosphate pathway, archaea, fructose-6P => ribose-5P (M00580)
